Lipopolysaccharide biosynthesis in Salmonella enterica subsp enterica serovar Stanley str 06 0538
Subsystem of AGORA2 Salmonella enterica subsp enterica serovar Stanley str 06 0538, a genome-scale metabolic model of Salmonella enterica subsp enterica serovar Stanley str 06 0538, version 2.01. It holds 30 reactions and 31 genes.

1. 3-deoxy-D-manno-octulosonic-acid 8-phosphate synthease, reversible, EC 2.5.1.55
   D-Arabinose 5-phosphate + Water + Phosphoenolpyruvate <=> 3-Deoxy-D-manno-octulosonate 8-phosphate + hydrogenphosphate  (cytosol)
   Genes: L096_RS0112670

2. 3-deoxy-manno-octulosonate-8-phosphatase, EC 3.1.3.45
   Water + 3-Deoxy-D-manno-octulosonate 8-phosphate => 3-Deoxy-D-manno-2-octulosonate + hydrogenphosphate  (cytosol)
   Genes: L096_RS0115190

3. 3-deoxy-manno-octulosonate cytidylyltransferase, EC 2.7.7.38
   CTP + 3-Deoxy-D-manno-2-octulosonate => CMP-3-deoxy-D-manno-octulosonate + Diphosphate  (cytosol)
   Genes: (WP_000011576.1 or L096_RS0121355) or (WP_000922422.1 or L096_RS0104215)

4. 3-deoxy-D-manno-octulosonic acid transferase, EC 2.4.99.13
   CMP-3-deoxy-D-manno-octulosonate + KDO-lipid IV(A) <=> CMP + proton + KDO(2)-lipid IV(A)  (cytosol)

5. Endotoxin Synthesis (lauroyl transferase), EC 2.3.1.-
   Dodecanoyl-ACP (n-C12:0ACP) + KDO(2)-lipid IV(A) => acyl carrier protein + KDO(2)-lipid IV(A) with laurate  (cytosol)
   Genes: L096_RS0120765 or L096_RS0119275 or WP_000163973.1 or L096_RS0112035

6. Endotoxin Synthesis (myristoyl transferase), EC 2.3.1.-
   KDO(2)-lipid IV(A) with laurate + Myristoyl-ACP (n-C14:0ACP) => acyl carrier protein + KDO(2)-lipid (A)  (cytosol)
   Genes: WP_000448401.1

7. heptosyltransferase I (LPS core synthesis), EC 2.4.1.-
   ADP-L-glycero-D-manno-heptose + KDO(2)-lipid (A) => ADP + proton + heptosyl-kdo2-lipidA  (cytosol)
   Genes: L096_RS0113825

8. heptosyltransferase II (LPS core synthesis), EC 2.4.1.-
   ADP-L-glycero-D-manno-heptose + heptosyl-kdo2-lipidA => ADP + proton + heptosyl-heptosyl-kdo2-lipidA  (cytosol)
   Genes: L096_RS0113830

9. LPS heptose kinase I (LPS core synthesis), EC 2.7.1.166
   ATP + heptosyl-heptosyl-kdo2-lipidA => ADP + proton + phospho-heptosyl-heptosyl-kdo2-lipidA  (cytosol)
   Genes: L096_RS0113780

10. heptosyltransferase III (LPS core synthesis), EC 2.4.1.-
   ADP-L-glycero-D-manno-heptose + phospho-heptosyl-heptosyl-kdo2-lipidA => ADP + proton + heptosyl-phospho-heptosyl-heptosyl-kdo2-lipidA  (cytosol)
   Genes: L096_RS0113770

11. LPS heptose kinase II (LPS core synthesis), EC 2.7.1.167
   ATP + heptosyl-phospho-heptosyl-heptosyl-kdo2-lipidA => ADP + proton + phospho-heptosyl-phospho-heptosyl-heptosyl-kdo2-lipidA  (cytosol)
   Genes: L096_RS0113805

12. 3-deoxy-D-manno-octulosonic acid transferase III (LPS core biosynthesis), EC 2.4.99.12
   CMP-3-deoxy-D-manno-octulosonate + phospho-heptosyl-phospho-heptosyl-heptosyl-kdo2-lipidA => CMP + proton + kdo-phospho-heptosyl-phospho-heptosyl-heptosyl-kdo2-lipidA  (cytosol)
   Genes: L096_RS0113810

13. rhamnosyltransferase I (LPS core biosynthesis), EC 2.4.1.-
   dTDP-L-rhamnose + kdo-phospho-heptosyl-phospho-heptosyl-heptosyl-kdo2-lipidA => dTDP + proton + inner core oligosaccharide lipid A (E coli)  (cytosol)

14. glucosyltransferase I (LPS core synthesis), EC 2.4.1.-
   inner core oligosaccharide lipid A (E coli) + UDPglucose => glucosyl-inner core oligosaccharide lipid A + proton + UDP  (cytosol)
   Genes: L096_RS0113775

15. galactosyltransferase I (LPS core synthesis), EC 2.4.1.-
   glucosyl-inner core oligosaccharide lipid A + UDPglucose => galactosyl-glucosyl-inner core oligosaccharide lipid A + proton + UDP  (cytosol)
   Genes: L096_RS0113790

16. glucosyltransferase II (LPS core synthesis), EC 2.4.1.-
   galactosyl-glucosyl-inner core oligosaccharide lipid A + UDPglucose => glucosyl-galactosyl-glucosyl-inner core oligosaccharide lipid A + proton + UDP  (cytosol)

17. glucosyltransferase III (LPS core synthesis), EC 2.4.1.-
   glucosyl-galactosyl-glucosyl-inner core oligosaccharide lipid A + UDPglucose => glucosyl-glucosyl-galactosyl-glucosyl-inner core oligosaccharide lipid A + proton + UDP  (cytosol)

18. heptosyltransferase IV (LPS core synthesis), EC 2.4.1.56
   ADP-L-glycero-D-manno-heptose + glucosyl-glucosyl-galactosyl-glucosyl-inner core oligosaccharide lipid A => ADP + core oligosaccharide lipid A + proton  (cytosol)
   Genes: L096_RS0113815

19. 3-deoxy-D-manno-octulosonic acid transferase, EC 2.4.99.12
   CMP-3-deoxy-D-manno-octulosonate + 2,3,23-Tetrakis(beta-hydroxymyristoyl)-D-glucosaminyl-1,6-beta-D-glucosamine 1,4-bisphosphate => CMP + proton + KDO-lipid IV(A)  (cytosol)

20. sedoheptulose 7-phosphate isomerase (reversible), EC 5.3.1.-
   Sedoheptulose 7-phosphate <=> D-Glycero-D-manno-heptose 7-phosphate  (cytosol)

21. D-glycero-D-manno-heptose 7-phosphate kinase, EC 2.7.1.167, 2.7.7.70
   ATP + D-Glycero-D-manno-heptose 7-phosphate => ADP + D-Glycero-D-manno-heptose 1,7-bisphosphate + proton  (cytosol)

22. D-glycero-D-manno-heptose 1,7-bisphosphate phosphatase, EC 3.1.3.82, 3.1.3.83
   D-Glycero-D-manno-heptose 1,7-bisphosphate + Water => D-Glycero-D-manno-heptose 1-phosphate + hydrogenphosphate  (cytosol)
   Genes: L096_RS0104345 or WP_000830106.1

23. D-glycero-D-manno-hepose 1-phosphate adenyltransferase, EC 2.7.1.167, 2.7.7.70
   ATP + D-Glycero-D-manno-heptose 1-phosphate + proton => ADP-D-glycero-D-manno-heptose + Diphosphate  (cytosol)

24. ADP-D-glycero-D-manno-heptose epimerase, EC 5.1.3.20
   ADP-D-glycero-D-manno-heptose => ADP-L-glycero-D-manno-heptose  (cytosol)
   Genes: L096_RS0113835 or WP_000525756.1

25. dTDP-4-dehydrorhamnose reductase, reversible, EC 1.1.1.133
   dTDP-4-dehydro-6-deoxy-L-mannose(2-) + proton + Nicotinamide adenine dinucleotide phosphate - reduced <=> dTDP-L-rhamnose + Nicotinamide adenine dinucleotide phosphate  (cytosol)
   Genes: L096_RS0108435 or L096_RS0108435

26. UDP-3-O-acetylglucosamine deacetylase, EC 3.5.1.108
   Water + UDP-3-O-(3-hydroxytetradecanoyl)-N-acetylglucosamine => Acetate + UDP-3-O-(3-hydroxytetradecanoyl)-D-glucosamine  (cytosol)
   Genes: WP_000595488.1 or L096_RS0123560

27. UDP-3-O-(3-hydroxymyristoyl)glucosamine acyltransferase, EC 2.3.1.191
   (R)-3-Hydroxytetradecanoyl-[acyl-carrier protein] + UDP-3-O-(3-hydroxytetradecanoyl)-D-glucosamine => acyl carrier protein + proton + UDP-2,3-bis(3-hydroxytetradecanoyl)glucosamine  (cytosol)
   Genes: L096_RS0104235

28. Lipid A disaccaride synthase, EC 2.4.1.182
   2,3-Bis(3-hydroxytetradecanoyl)-beta-D-glucosaminyl 1-phosphate + UDP-2,3-bis(3-hydroxytetradecanoyl)glucosamine => proton + Lipid A Disaccharide + UDP  (cytosol)
   Genes: WP_000741216.1 or L096_RS0104250

29. Tetraacyldisaccharide 4kinase, EC 2.7.1.130
   ATP + Lipid A Disaccharide => ADP + proton + 2,3,23-Tetrakis(beta-hydroxymyristoyl)-D-glucosaminyl-1,6-beta-D-glucosamine 1,4-bisphosphate  (cytosol)

30. UDP-sugar hydrolase, EC 3.6.1.45
   Water + UDP-2,3-bis(3-hydroxytetradecanoyl)glucosamine => 2 proton + 2,3-Bis(3-hydroxytetradecanoyl)-beta-D-glucosaminyl 1-phosphate + UMP  (cytosol)
   Genes: L096_RS0105405

Genes: L096_RS0113835, WP_000525756.1, L096_RS0120765, L096_RS0119275, WP_000163973.1, L096_RS0112035, WP_000448401.1, L096_RS0113790, L096_RS0113775, L096_RS0104345, WP_000830106.1, L096_RS0113780, L096_RS0113805, L096_RS0113825, L096_RS0113830, L096_RS0113770, L096_RS0113815, WP_000011576.1, L096_RS0121355, WP_000922422.1, L096_RS0104215, L096_RS0115190, L096_RS0112670, WP_000741216.1, L096_RS0104250, L096_RS0113810, L096_RS0108435, L096_RS0104235, WP_000595488.1, L096_RS0123560, L096_RS0105405